Purine and Pyrimidine Biosynthesis in an organism or community that the file does not name
Subsystem of lane122s000600_bin.2.o (franciscozorrilla/soil_auxo), a genome-scale metabolic model of an organism or community that the file does not name. It holds 19 reactions and 17 genes.
The model file names no subsystems; reactions are grouped by the subsystem or pathway that their identifiers have in BiGG, VMH, KEGG or MetaCyc, so a group may be only a fragment of its pathway.

reaction | equation | compartment | EC | gene rule | PMID
ADSS: Adenylosuccinate synthase | L-Aspartate + GTP + IMP -> N6-(1,2-Dicarboxyethyl)-AMP + GDP + 2 H+ + Phosphate | cytosol | 6.3.4.4 | - | -
ADSL1r: Adenylsuccinate lyase | N6-(1,2-Dicarboxyethyl)-AMP <-> AMP + Fumarate | cytosol | 4.3.2.2 | k141_153492_flag_1_multi_3_0000_len_3677_1 or k141_232370_flag_1_multi_3_0000_len_3158_1 | -
ADSL2r: Adenylosuccinate lyase | (S)-2-[5-Amino-1-(5-phospho-D-ribosyl)imidazole-4-carboxamido]succinate <-> 5-Amino-1-(5-Phospho-D-ribosyl)imidazole-4-carboxamide + Fumarate | cytosol | 4.3.2.2 | k141_153492_flag_1_multi_3_0000_len_3677_1 or k141_232370_flag_1_multi_3_0000_len_3158_1 | -
AICART: Phosphoribosylaminoimidazolecarboxamide formyltransferase | 10-Formyltetrahydrofolate + 5-Amino-1-(5-Phospho-D-ribosyl)imidazole-4-carboxamide <-> 5-Formamido-1-(5-phospho-D-ribosyl)imidazole-4-carboxamide + 5,6,7,8-Tetrahydrofolate | cytosol | 2.1.2.3 | - | -
IMPC: IMP cyclohydrolase | H2O + IMP <-> 5-Formamido-1-(5-phospho-D-ribosyl)imidazole-4-carboxamide | cytosol | 2.1.2.3, 3.5.4.10 | - | -
GARFT: Phosphoribosylglycinamide formyltransferase | 10-Formyltetrahydrofolate + N1-(5-Phospho-D-ribosyl)glycinamide <-> N2-Formyl-N1-(5-phospho-D-ribosyl)glycinamide + H+ + 5,6,7,8-Tetrahydrofolate | cytosol | 2.1.2.2 | k141_543729_flag_1_multi_3_0000_len_4532_1 | -
PRFGS: Phosphoribosylformylglycinamidine synthase | ATP + N2-Formyl-N1-(5-phospho-D-ribosyl)glycinamide + L-Glutamine + H2O -> ADP + 2-(Formamido)-N1-(5-phospho-D-ribosyl)acetamidine + L-Glutamate + 2 H+ + Phosphate | cytosol | 6.3.5.3 | k141_421419_flag_1_multi_2_0000_len_1681_1 | -
PRAIS: Phosphoribosylaminoimidazole synthase | ATP + 2-(Formamido)-N1-(5-phospho-D-ribosyl)acetamidine -> ADP + 5-amino-1-(5-phospho-D-ribosyl)imidazole + H+ + Phosphate | cytosol | 6.3.3.1 | k141_543729_flag_1_multi_3_0000_len_4532_2 | -
AIRC2: Phosphoribosylaminoimidazole carboxylase | 5-amino-1-(5-phospho-D-ribosyl)imidazole + ATP + Bicarbonate -> 5-phosphoribosyl-5-carboxyaminoimidazole + ADP + H+ + Phosphate | cytosol | 6.3.4.18 | - | -
AIRC3: Phosphoribosylaminoimidazole carboxylase (mutase rxn) | 5-amino-1-(5-phospho-D-ribosyl)imidazole-4-carboxylate <-> 5-phosphoribosyl-5-carboxyaminoimidazole | cytosol | 5.4.99.18 | k141_218049_flag_1_multi_3_0000_len_6040_5 | -
CTPS2: CTP synthase (glutamine) | ATP + L-Glutamine + H2O + UTP -> ADP + CTP + L-Glutamate + 2 H+ + Phosphate | cytosol | 6.3.4.2 | k141_364445_flag_1_multi_3_0000_len_1738_1 | -
DHORTS: Dihydroorotase | (S)-Dihydroorotate + H2O <-> N-Carbamoyl-L-aspartate + H+ | cytosol | 3.5.2.3 | k141_163647_flag_0_multi_3_0000_len_1957_1 or k141_34708_flag_1_multi_3_0000_len_2680_2 | -
IMPD: IMP dehydrogenase | H2O + IMP + NAD+ -> H+ + NADH + Xanthosine 5'-phosphate | cytosol | 1.1.1.205 | - | -
GMPS2: GMP synthase | ATP + L-Glutamine + H2O + Xanthosine 5'-phosphate -> AMP + L-Glutamate + GMP + 2 H+ + Diphosphate | cytosol | 6.3.5.2 | k141_176080_flag_1_multi_3_0000_len_3953_4 or k141_438737_flag_1_multi_2_0000_len_2164_1 | -
OMPDC: Orotidine-5'-phosphate decarboxylase | H+ + Orotidine 5'-phosphate -> CO2 + UMP | cytosol | 4.1.1.23 | k141_331753_flag_1_multi_3_0000_len_4356_2 | -
ORPT: Orotate phosphoribosyltransferase | Orotidine 5'-phosphate + Diphosphate <-> Orotate + 5-Phospho-alpha-D-ribose 1-diphosphate | cytosol | 2.4.2.10 | k141_289326_flag_1_multi_2_0000_len_3469_5 | -
GLUPRT: Glutamine phosphoribosyldiphosphate amidotransferase | L-Glutamine + H2O + 5-Phospho-alpha-D-ribose 1-diphosphate -> L-Glutamate + Diphosphate + 5-Phospho-beta-D-ribosylamine | cytosol | 2.4.2.14 | k141_515094_flag_1_multi_3_0000_len_1557_3 | -
PRAGSr: Phosphoribosylglycinamide synthase | ATP + Glycine + 5-Phospho-beta-D-ribosylamine <-> ADP + N1-(5-Phospho-D-ribosyl)glycinamide + H+ + Phosphate | cytosol | 6.3.4.13 | k141_524029_flag_1_multi_3_0000_len_4900_2 or k141_524029_flag_1_multi_3_0000_len_4900_3 or k141_543729_flag_1_multi_3_0000_len_4532_2 | -
PRASCSi: Phosphoribosylaminoimidazolesuccinocarboxamide synthase | 5-amino-1-(5-phospho-D-ribosyl)imidazole-4-carboxylate + L-Aspartate + ATP -> (S)-2-[5-Amino-1-(5-phospho-D-ribosyl)imidazole-4-carboxamido]succinate + ADP + H+ + Phosphate | cytosol | 6.3.2.6 | k141_269749_flag_1_multi_4_0000_len_2830_1 | -

Genes: k141_153492_flag_1_multi_3_0000_len_3677_1, k141_232370_flag_1_multi_3_0000_len_3158_1, k141_218049_flag_1_multi_3_0000_len_6040_5, k141_364445_flag_1_multi_3_0000_len_1738_1, k141_163647_flag_0_multi_3_0000_len_1957_1, k141_34708_flag_1_multi_3_0000_len_2680_2, k141_543729_flag_1_multi_3_0000_len_4532_1, k141_515094_flag_1_multi_3_0000_len_1557_3, k141_176080_flag_1_multi_3_0000_len_3953_4, k141_438737_flag_1_multi_2_0000_len_2164_1, k141_331753_flag_1_multi_3_0000_len_4356_2, k141_289326_flag_1_multi_2_0000_len_3469_5, k141_524029_flag_1_multi_3_0000_len_4900_2, k141_524029_flag_1_multi_3_0000_len_4900_3, k141_543729_flag_1_multi_3_0000_len_4532_2, k141_269749_flag_1_multi_4_0000_len_2830_1, k141_421419_flag_1_multi_2_0000_len_1681_1